Generated by homology with MetaCyc database (JunGeng/Microbiota-D3): stachyose degradation
Organism: Alistipes shahii WAL 8301
3 reactions and 5 genes.

- raffinose + H2O => alpha-D-galactopyranose + sucrose in the system. raffinose alpha-galactosidase;raffinose galactohydrolase, encoded by NQ492_RS05090 [WP_015545736.1] or NQ492_RS07300 [WP_015546947.1] or NQ492_RS10970 [WP_015547573.1]. PMID 16662141. KEGG R01103.
- alpha-D-galactopyranose + ATP <=> ADP + alpha-D-galactose 1-phosphate + H+ in the system. galactokinase (EC 2.7.1.6), encoded by galK [WP_015547187.1]. Rhea 13556; KEGG R01092.
- UDP-alpha-D-glucose <=> UDP-alpha-D-galactose in the system. UDP-glucose 4-epimerase;UDP-galactose 4-epimerase;UDP-D-glucose/UDP-D-galactose 4-epimerase;UDP-glucose-4-epimerase (EC 5.1.3.2), encoded by WP_044054242.1. Rhea 22171; KEGG R00291.